Glycolysis in Yarrowia lipolytica (part 1 of 2)
Subsystem of v4.1.2 (JBiaggi/GECKO), a genome-scale metabolic model of Yarrowia lipolytica. It holds 185 reactions and 49 genes.

1. 3-methyl-2-oxobutanoate decarboxylase (y000062_EXP_1), EC 4.1.1.-, 4.1.1.1, 4.1.1.43, 4.1.1.74
   0.88858 prot_Q6CA04 + 3-methyl-2-oxobutanoate + H+ => carbon dioxide + isobutyraldehyde  (cytoplasm)
   Genes: YALI0D06930g
   Evidence: PMID 12902239

2. aldehyde dehydrogenase (isobutyl alcohol, NAD) (y000182_EXP_1), EC 1.1.1.-, 1.1.1.1, 1.1.1.284
   0.00624241 prot_Q6CGX5 + H+ + isobutyraldehyde + NADH => isobutanol + NAD  (cytoplasm)
   Genes: YALI0A15147g
   Evidence: PMID 12702265
   Note: Reaction included due to orthology with S. cerevisiae gene, added by getModelFromHomology

3. aldehyde dehydrogenase (isobutyl alcohol, NAD) (y000182_EXP_2), EC 1.1.1.-, 1.1.1.1, 1.1.1.284
   0.00625338 prot_Q6CGT5 + H+ + isobutyraldehyde + NADH => isobutanol + NAD  (cytoplasm)
   Genes: YALI0A16379g
   Evidence: PMID 12702265
   Note: Reaction included due to orthology with S. cerevisiae gene, added by getModelFromHomology

4. aldehyde dehydrogenase (isobutyl alcohol, NAD) (y000182_EXP_3), EC 1.1.1.-, 1.1.1.1, 1.1.1.284
   0.00626569 prot_Q6C7T0 + H+ + isobutyraldehyde + NADH => isobutanol + NAD  (cytoplasm)
   Genes: YALI0D25630g
   Evidence: PMID 12702265
   Note: Reaction included due to orthology with S. cerevisiae gene, added by getModelFromHomology

5. aldehyde dehydrogenase (isobutyl alcohol, NAD) (y000182_EXP_4), EC 1.1.1.-, 1.1.1.1, 1.1.1.284
   0.00633759 prot_Q6C6P0 + H+ + isobutyraldehyde + NADH => isobutanol + NAD  (cytoplasm)
   Genes: YALI0E07766g
   Evidence: PMID 12702265
   Note: Reaction included due to orthology with S. cerevisiae gene, added by getModelFromHomology

6. aldehyde dehydrogenase (isobutyl alcohol, NAD) (y000182_EXP_5), EC 1.1.1.-, 1.1.1.1, 1.1.1.284
   0.00629725 prot_F2Z678 + H+ + isobutyraldehyde + NADH => isobutanol + NAD  (cytoplasm)
   Genes: YALI0E17787g
   Evidence: PMID 12702265
   Note: Reaction included due to orthology with S. cerevisiae gene, added by getModelFromHomology

7. aldehyde dehydrogenase (isobutyl alcohol, NAD) (y000182_EXP_6), EC 1.1.1.-, 1.1.1.1, 1.1.1.284
   0.32533 prot_Q6C297 + H+ + isobutyraldehyde + NADH => isobutanol + NAD  (cytoplasm)
   Genes: YALI0F09603g
   Evidence: PMID 12702265
   Note: Reaction included due to orthology with S. cerevisiae gene, added by getModelFromHomology

8. 3-methyl-2-oxobutanoate decarboxylase (y000062_EXP_2), EC 4.1.1.-, 4.1.1.1, 4.1.1.43, 4.1.1.74
   8.31187 prot_Q6C9L5 + 3-methyl-2-oxobutanoate + H+ => carbon dioxide + isobutyraldehyde  (cytoplasm)
   Genes: YALI0D10131g
   Evidence: PMID 12902239

9. 3-methyl-2-oxopentanoate decarboxylase (y000064_EXP_1), EC 4.1.1.-, 4.1.1.1, 4.1.1.43, 4.1.1.74
   1.50202 prot_Q6CA04 + (S)-3-methyl-2-oxopentanoate + H+ => 2-methylbutanal + carbon dioxide  (cytoplasm)
   Genes: YALI0D06930g
   Evidence: PMID 12902239

10. aldehyde dehydrogenase (2-methylbutanol, NAD) (y000166_EXP_1), EC 1.1.1.-, 1.1.1.1, 1.1.1.284
   0.00624241 prot_Q6CGX5 + 2-methylbutanal + H+ + NADH => 2-methylbutanol + NAD  (cytoplasm)
   Genes: YALI0A15147g
   Evidence: PMID 12702265
   Note: Reaction included due to orthology with S. cerevisiae gene, added by getModelFromHomology

11. aldehyde dehydrogenase (2-methylbutanol, NAD) (y000166_EXP_2), EC 1.1.1.-, 1.1.1.1, 1.1.1.284
   0.00625338 prot_Q6CGT5 + 2-methylbutanal + H+ + NADH => 2-methylbutanol + NAD  (cytoplasm)
   Genes: YALI0A16379g
   Evidence: PMID 12702265
   Note: Reaction included due to orthology with S. cerevisiae gene, added by getModelFromHomology

12. aldehyde dehydrogenase (2-methylbutanol, NAD) (y000166_EXP_3), EC 1.1.1.-, 1.1.1.1, 1.1.1.284
   0.00626569 prot_Q6C7T0 + 2-methylbutanal + H+ + NADH => 2-methylbutanol + NAD  (cytoplasm)
   Genes: YALI0D25630g
   Evidence: PMID 12702265
   Note: Reaction included due to orthology with S. cerevisiae gene, added by getModelFromHomology

13. aldehyde dehydrogenase (2-methylbutanol, NAD) (y000166_EXP_4), EC 1.1.1.-, 1.1.1.1, 1.1.1.284
   0.00633759 prot_Q6C6P0 + 2-methylbutanal + H+ + NADH => 2-methylbutanol + NAD  (cytoplasm)
   Genes: YALI0E07766g
   Evidence: PMID 12702265
   Note: Reaction included due to orthology with S. cerevisiae gene, added by getModelFromHomology

14. aldehyde dehydrogenase (2-methylbutanol, NAD) (y000166_EXP_5), EC 1.1.1.-, 1.1.1.1, 1.1.1.284
   0.00629725 prot_F2Z678 + 2-methylbutanal + H+ + NADH => 2-methylbutanol + NAD  (cytoplasm)
   Genes: YALI0E17787g
   Evidence: PMID 12702265
   Note: Reaction included due to orthology with S. cerevisiae gene, added by getModelFromHomology

15. aldehyde dehydrogenase (2-methylbutanol, NAD) (y000166_EXP_6), EC 1.1.1.-, 1.1.1.1, 1.1.1.284
   0.32533 prot_Q6C297 + 2-methylbutanal + H+ + NADH => 2-methylbutanol + NAD  (cytoplasm)
   Genes: YALI0F09603g
   Evidence: PMID 12702265
   Note: Reaction included due to orthology with S. cerevisiae gene, added by getModelFromHomology

16. aldehyde dehydrogenase (2-methylbutanol, NADP) (y000168_EXP_1), EC 1.1.1.-, 1.1.1.2
   4.02918 prot_Q6CGV3 + 2-methylbutanal + H+ + NADPH => 2-methylbutanol + NADP(+)  (cytoplasm)
   Genes: YALI0A15906g
   Evidence: PMID 12210903, 12423374
   Note: Reaction included due to bidirectional BLAST with S. cerevisiae gene, added by getModelFromHomology

17. aldehyde dehydrogenase (acetaldehyde, NADP) (y000173_EXP_1), EC 1.2.1.4
   0.0616875 prot_Q6CD79 + acetaldehyde + H2O + NADP(+) => acetate + 2 H+ + NADPH  (cytoplasm)
   Genes: YALI0C03025g
   Evidence: PMID 15256563
   Note: Reaction included due to orthology with S. cerevisiae gene, added by getModelFromHomology

18. acetyl-CoA synthetase (y000112), EC 6.2.1.1
   0.00213856 prot_Q6C2Q5 + acetate + ATP + coenzyme A => acetyl-CoA + AMP + diphosphate  (cytoplasm)
   Genes: YALI0F05962g
   Evidence: PMID 8910545
   Note: Reaction included due to bidirectional BLAST with S. cerevisiae gene, added by getModelFromHomology

19. aldehyde dehydrogenase (acetaldehyde, NADP) (y000173_EXP_2), EC 1.2.1.4
   0.0615799 prot_Q6C9V7 + acetaldehyde + H2O + NADP(+) => acetate + 2 H+ + NADPH  (cytoplasm)
   Genes: YALI0D07942g
   Evidence: PMID 15256563
   Note: Reaction included due to orthology with S. cerevisiae gene, added by getModelFromHomology

20. aldehyde dehydrogenase (acetaldehyde, NADP) (y000173_EXP_3), EC 1.2.1.4
   0.0654201 prot_Q6C7J6 + acetaldehyde + H2O + NADP(+) => acetate + 2 H+ + NADPH  (cytoplasm)
   Genes: YALI0E00264g
   Evidence: PMID 15256563
   Note: Reaction included due to orthology with S. cerevisiae gene, added by getModelFromHomology

21. aldehyde dehydrogenase (acetaldehyde, NADP) (y000173_EXP_4), EC 1.2.1.4
   0.0649028 prot_Q6C2W9 + acetaldehyde + H2O + NADP(+) => acetate + 2 H+ + NADPH  (cytoplasm)
   Genes: YALI0F04444g
   Evidence: PMID 15256563
   Note: Reaction included due to orthology with S. cerevisiae gene, added by getModelFromHomology

22. aldehyde dehydrogenase (indole-3-acetaldehyde, NADP) (y000177_EXP_1), EC 1.2.1.4
   0.751805 prot_Q6CD79 + H2O + indol-3-ylacetaldehyde + NADP(+) => 2 H+ + indole-3-acetate + NADPH  (cytoplasm)
   Genes: YALI0C03025g
   Note: Reaction included due to orthology with S. cerevisiae gene, added by getModelFromHomology

23. aldehyde dehydrogenase (indole-3-acetaldehyde, NADP) (y000177_EXP_2), EC 1.2.1.4
   2.02604 prot_Q6C9V7 + H2O + indol-3-ylacetaldehyde + NADP(+) => 2 H+ + indole-3-acetate + NADPH  (cytoplasm)
   Genes: YALI0D07942g
   Note: Reaction included due to orthology with S. cerevisiae gene, added by getModelFromHomology

24. aldehyde dehydrogenase (indole-3-acetaldehyde, NADP) (y000177_EXP_3), EC 1.2.1.4
   4.28236 prot_Q6C7J6 + H2O + indol-3-ylacetaldehyde + NADP(+) => 2 H+ + indole-3-acetate + NADPH  (cytoplasm)
   Genes: YALI0E00264g
   Note: Reaction included due to orthology with S. cerevisiae gene, added by getModelFromHomology

25. aldehyde dehydrogenase (indole-3-acetaldehyde, NADP) (y000177_EXP_4), EC 1.2.1.4
   1.52999 prot_Q6C2W9 + H2O + indol-3-ylacetaldehyde + NADP(+) => 2 H+ + indole-3-acetate + NADPH  (cytoplasm)
   Genes: YALI0F04444g
   Note: Reaction included due to orthology with S. cerevisiae gene, added by getModelFromHomology

26. aldehyde dehydrogenase (2-methylbutanol, NADP) (y000168_EXP_2), EC 1.1.1.-, 1.1.1.2
   0.553877 prot_Q6CFG7 + 2-methylbutanal + H+ + NADPH => 2-methylbutanol + NADP(+)  (cytoplasm)
   Genes: YALI0B07117g
   Evidence: PMID 12210903, 12423374
   Note: Reaction included due to bidirectional BLAST with S. cerevisiae gene, added by getModelFromHomology

27. aldehyde dehydrogenase (2-methylbutanol, NADP) (y000168_EXP_3), EC 1.1.1.-, 1.1.1.2
   2.40745 prot_Q6CDR7 + 2-methylbutanal + H+ + NADPH => 2-methylbutanol + NADP(+)  (cytoplasm)
   Genes: YALI0B21780g
   Evidence: PMID 12210903, 12423374
   Note: Reaction included due to bidirectional BLAST with S. cerevisiae gene, added by getModelFromHomology

28. aldehyde dehydrogenase (2-methylbutanol, NADP) (y000168_EXP_4), EC 1.1.1.-, 1.1.1.2
   0.0619524 prot_Q6CCI5 + 2-methylbutanal + H+ + NADPH => 2-methylbutanol + NADP(+)  (cytoplasm)
   Genes: YALI0C09119g
   Evidence: PMID 12210903, 12423374
   Note: Reaction included due to bidirectional BLAST with S. cerevisiae gene, added by getModelFromHomology

29. aldehyde dehydrogenase (2-methylbutanol, NADP) (y000168_EXP_5), EC 1.1.1.-, 1.1.1.2
   2.22264 prot_Q6CC16 + 2-methylbutanal + H+ + NADPH => 2-methylbutanol + NADP(+)  (cytoplasm)
   Genes: YALI0C13508g
   Evidence: PMID 12210903, 12423374
   Note: Reaction included due to bidirectional BLAST with S. cerevisiae gene, added by getModelFromHomology

30. aldehyde dehydrogenase (2-methylbutanol, NADP) (y000168_EXP_6), EC 1.1.1.-, 1.1.1.2
   4.00351 prot_Q6CAC3 + 2-methylbutanal + H+ + NADPH => 2-methylbutanol + NADP(+)  (cytoplasm)
   Genes: YALI0D04092g
   Evidence: PMID 12210903, 12423374
   Note: Reaction included due to bidirectional BLAST with S. cerevisiae gene, added by getModelFromHomology

31. aldehyde dehydrogenase (2-methylbutanol, NADP) (y000168_EXP_7), EC 1.1.1.-, 1.1.1.2
   3.7028 prot_Q6C5G1 + 2-methylbutanal + H+ + NADPH => 2-methylbutanol + NADP(+)  (cytoplasm)
   Genes: YALI0E18348g
   Evidence: PMID 12210903, 12423374
   Note: Reaction included due to bidirectional BLAST with S. cerevisiae gene, added by getModelFromHomology

32. aldehyde dehydrogenase (2-methylbutanol, NADP) (y000168_EXP_8), EC 1.1.1.-, 1.1.1.2
   0.297709 prot_Q6C2L0 + 2-methylbutanal + H+ + NADPH => 2-methylbutanol + NADP(+)  (cytoplasm)
   Genes: YALI0F06974g
   Evidence: PMID 12210903, 12423374
   Note: Reaction included due to bidirectional BLAST with S. cerevisiae gene, added by getModelFromHomology

33. aldehyde dehydrogenase (2-methylbutanol, NADP) (y000168_EXP_9), EC 1.1.1.-, 1.1.1.2
   6.75742 prot_Q6C177 + 2-methylbutanal + H+ + NADPH => 2-methylbutanol + NADP(+)  (cytoplasm)
   Genes: YALI0F18590g
   Evidence: PMID 12210903, 12423374
   Note: Reaction included due to bidirectional BLAST with S. cerevisiae gene, added by getModelFromHomology

34. 3-methyl-2-oxopentanoate decarboxylase (y000064_EXP_2), EC 4.1.1.-, 4.1.1.1, 4.1.1.43, 4.1.1.74
   13.9445 prot_Q6C9L5 + (S)-3-methyl-2-oxopentanoate + H+ => 2-methylbutanal + carbon dioxide  (cytoplasm)
   Genes: YALI0D10131g
   Evidence: PMID 12902239

35. 4-methyl-2-oxopentanoate decarboxylase (y000072), EC 4.1.1.-
   12.3127 prot_Q6C9L5 + 4-methyl-2-oxopentanoate + H+ => 3-methylbutanal + carbon dioxide  (cytoplasm)
   Genes: YALI0D10131g
   Evidence: PMID 12902239
   Note: Reaction included due to bidirectional BLAST with S. cerevisiae gene, added by getModelFromHomology

36. aldehyde dehydrogenase (isoamyl alcohol, NAD) (y000179_EXP_1), EC 1.1.1.-, 1.1.1.1, 1.1.1.284
   0.00624241 prot_Q6CGX5 + 3-methylbutanal + H+ + NADH => isoamylol + NAD  (cytoplasm)
   Genes: YALI0A15147g
   Evidence: PMID 12702265
   Note: Reaction included due to orthology with S. cerevisiae gene, added by getModelFromHomology

37. aldehyde dehydrogenase (isoamyl alcohol, NAD) (y000179_EXP_2), EC 1.1.1.-, 1.1.1.1, 1.1.1.284
   0.00625338 prot_Q6CGT5 + 3-methylbutanal + H+ + NADH => isoamylol + NAD  (cytoplasm)
   Genes: YALI0A16379g
   Evidence: PMID 12702265
   Note: Reaction included due to orthology with S. cerevisiae gene, added by getModelFromHomology

38. aldehyde dehydrogenase (isoamyl alcohol, NAD) (y000179_EXP_3), EC 1.1.1.-, 1.1.1.1, 1.1.1.284
   0.00626569 prot_Q6C7T0 + 3-methylbutanal + H+ + NADH => isoamylol + NAD  (cytoplasm)
   Genes: YALI0D25630g
   Evidence: PMID 12702265
   Note: Reaction included due to orthology with S. cerevisiae gene, added by getModelFromHomology

39. aldehyde dehydrogenase (isoamyl alcohol, NAD) (y000179_EXP_4), EC 1.1.1.-, 1.1.1.1, 1.1.1.284
   0.00633759 prot_Q6C6P0 + 3-methylbutanal + H+ + NADH => isoamylol + NAD  (cytoplasm)
   Genes: YALI0E07766g
   Evidence: PMID 12702265
   Note: Reaction included due to orthology with S. cerevisiae gene, added by getModelFromHomology

40. aldehyde dehydrogenase (isoamyl alcohol, NAD) (y000179_EXP_5), EC 1.1.1.-, 1.1.1.1, 1.1.1.284
   0.00629725 prot_F2Z678 + 3-methylbutanal + H+ + NADH => isoamylol + NAD  (cytoplasm)
   Genes: YALI0E17787g
   Evidence: PMID 12702265
   Note: Reaction included due to orthology with S. cerevisiae gene, added by getModelFromHomology

41. aldehyde dehydrogenase (isoamyl alcohol, NAD) (y000179_EXP_6), EC 1.1.1.-, 1.1.1.1, 1.1.1.284
   0.32533 prot_Q6C297 + 3-methylbutanal + H+ + NADH => isoamylol + NAD  (cytoplasm)
   Genes: YALI0F09603g
   Evidence: PMID 12702265
   Note: Reaction included due to orthology with S. cerevisiae gene, added by getModelFromHomology

42. acetyl-CoA synthetase nuclear (y000114), EC 6.2.1.1
   0.00213856 prot_Q6C2Q5 [cytoplasm] + acetate [nucleus] + ATP [nucleus] + coenzyme A [nucleus] => acetyl-CoA [nucleus] + AMP [nucleus] + diphosphate [nucleus]
   Genes: YALI0F05962g
   Evidence: PMID 16857587
   Note: Reaction included due to bidirectional BLAST with S. cerevisiae gene, added by getModelFromHomology

43. mitochondrial alcohol dehydrogenase (y000165_EXP_1), EC 1.1.1.1
   0.00293571 prot_Q6CGX5 [cytoplasm] + acetaldehyde [mitochondrion] + H+ [mitochondrion] + NADH [mitochondrion] => ethanol [mitochondrion] + NAD [mitochondrion]
   Genes: YALI0A15147g
   Evidence: PMID 12499363
   Note: Reaction included due to orthology with S. cerevisiae gene, added by getModelFromHomology

44. mitochondrial alcohol dehydrogenase (y000165_EXP_2), EC 1.1.1.1
   0.00294087 prot_Q6CGT5 [cytoplasm] + acetaldehyde [mitochondrion] + H+ [mitochondrion] + NADH [mitochondrion] => ethanol [mitochondrion] + NAD [mitochondrion]
   Genes: YALI0A16379g
   Evidence: PMID 12499363
   Note: Reaction included due to orthology with S. cerevisiae gene, added by getModelFromHomology

45. mitochondrial alcohol dehydrogenase (y000165_EXP_3), EC 1.1.1.1
   0.00294667 prot_Q6C7T0 [cytoplasm] + acetaldehyde [mitochondrion] + H+ [mitochondrion] + NADH [mitochondrion] => ethanol [mitochondrion] + NAD [mitochondrion]
   Genes: YALI0D25630g
   Evidence: PMID 12499363
   Note: Reaction included due to orthology with S. cerevisiae gene, added by getModelFromHomology

46. mitochondrial alcohol dehydrogenase (y000165_EXP_4), EC 1.1.1.1
   0.00298048 prot_Q6C6P0 [cytoplasm] + acetaldehyde [mitochondrion] + H+ [mitochondrion] + NADH [mitochondrion] => ethanol [mitochondrion] + NAD [mitochondrion]
   Genes: YALI0E07766g
   Evidence: PMID 12499363
   Note: Reaction included due to orthology with S. cerevisiae gene, added by getModelFromHomology

47. mitochondrial alcohol dehydrogenase (y000165_EXP_5), EC 1.1.1.1
   0.00296151 prot_F2Z678 [cytoplasm] + acetaldehyde [mitochondrion] + H+ [mitochondrion] + NADH [mitochondrion] => ethanol [mitochondrion] + NAD [mitochondrion]
   Genes: YALI0E17787g
   Evidence: PMID 12499363
   Note: Reaction included due to orthology with S. cerevisiae gene, added by getModelFromHomology

48. aldehyde dehydrogenase (2-methylbutanol, NAD) (y000167_EXP_1), EC 1.1.1.1
   0.00624241 prot_Q6CGX5 [cytoplasm] + 2-methylbutanal [mitochondrion] + H+ [mitochondrion] + NADH [mitochondrion] => 2-methylbutanol [mitochondrion] + NAD [mitochondrion]
   Genes: YALI0A15147g
   Evidence: PMID 12499363
   Note: Reaction included due to orthology with S. cerevisiae gene, added by getModelFromHomology

49. aldehyde dehydrogenase (2-methylbutanol, NAD) (y000167_EXP_2), EC 1.1.1.1
   0.00625338 prot_Q6CGT5 [cytoplasm] + 2-methylbutanal [mitochondrion] + H+ [mitochondrion] + NADH [mitochondrion] => 2-methylbutanol [mitochondrion] + NAD [mitochondrion]
   Genes: YALI0A16379g
   Evidence: PMID 12499363
   Note: Reaction included due to orthology with S. cerevisiae gene, added by getModelFromHomology

50. aldehyde dehydrogenase (2-methylbutanol, NAD) (y000167_EXP_3), EC 1.1.1.1
   0.00626569 prot_Q6C7T0 [cytoplasm] + 2-methylbutanal [mitochondrion] + H+ [mitochondrion] + NADH [mitochondrion] => 2-methylbutanol [mitochondrion] + NAD [mitochondrion]
   Genes: YALI0D25630g
   Evidence: PMID 12499363
   Note: Reaction included due to orthology with S. cerevisiae gene, added by getModelFromHomology

51. aldehyde dehydrogenase (2-methylbutanol, NAD) (y000167_EXP_4), EC 1.1.1.1
   0.00633759 prot_Q6C6P0 [cytoplasm] + 2-methylbutanal [mitochondrion] + H+ [mitochondrion] + NADH [mitochondrion] => 2-methylbutanol [mitochondrion] + NAD [mitochondrion]
   Genes: YALI0E07766g
   Evidence: PMID 12499363
   Note: Reaction included due to orthology with S. cerevisiae gene, added by getModelFromHomology

52. aldehyde dehydrogenase (2-methylbutanol, NAD) (y000167_EXP_5), EC 1.1.1.1
   0.00629725 prot_F2Z678 [cytoplasm] + 2-methylbutanal [mitochondrion] + H+ [mitochondrion] + NADH [mitochondrion] => 2-methylbutanol [mitochondrion] + NAD [mitochondrion]
   Genes: YALI0E17787g
   Evidence: PMID 12499363
   Note: Reaction included due to orthology with S. cerevisiae gene, added by getModelFromHomology

53. aldehyde dehydrogenase (2-phenylethanol, NAD) (y000169_EXP_1), EC 1.1.1.-, 1.1.1.1, 1.1.1.284
   0.00624241 prot_Q6CGX5 + H+ + NADH + phenylacetaldehyde => 2-phenylethanol + NAD  (cytoplasm)
   Genes: YALI0A15147g
   Evidence: PMID 12702265
   Note: Reaction included due to orthology with S. cerevisiae gene, added by getModelFromHomology

54. aldehyde dehydrogenase (2-phenylethanol, NAD) (y000169_EXP_2), EC 1.1.1.-, 1.1.1.1, 1.1.1.284
   0.00625338 prot_Q6CGT5 + H+ + NADH + phenylacetaldehyde => 2-phenylethanol + NAD  (cytoplasm)
   Genes: YALI0A16379g
   Evidence: PMID 12702265
   Note: Reaction included due to orthology with S. cerevisiae gene, added by getModelFromHomology

55. aldehyde dehydrogenase (2-phenylethanol, NAD) (y000169_EXP_3), EC 1.1.1.-, 1.1.1.1, 1.1.1.284
   0.00626569 prot_Q6C7T0 + H+ + NADH + phenylacetaldehyde => 2-phenylethanol + NAD  (cytoplasm)
   Genes: YALI0D25630g
   Evidence: PMID 12702265
   Note: Reaction included due to orthology with S. cerevisiae gene, added by getModelFromHomology

56. aldehyde dehydrogenase (2-phenylethanol, NAD) (y000169_EXP_4), EC 1.1.1.-, 1.1.1.1, 1.1.1.284
   0.00633759 prot_Q6C6P0 + H+ + NADH + phenylacetaldehyde => 2-phenylethanol + NAD  (cytoplasm)
   Genes: YALI0E07766g
   Evidence: PMID 12702265
   Note: Reaction included due to orthology with S. cerevisiae gene, added by getModelFromHomology

57. aldehyde dehydrogenase (2-phenylethanol, NAD) (y000169_EXP_5), EC 1.1.1.-, 1.1.1.1, 1.1.1.284
   0.00629725 prot_F2Z678 + H+ + NADH + phenylacetaldehyde => 2-phenylethanol + NAD  (cytoplasm)
   Genes: YALI0E17787g
   Evidence: PMID 12702265
   Note: Reaction included due to orthology with S. cerevisiae gene, added by getModelFromHomology

58. aldehyde dehydrogenase (2-phenylethanol, NAD) (y000169_EXP_6), EC 1.1.1.-, 1.1.1.1, 1.1.1.284
   0.32533 prot_Q6C297 + H+ + NADH + phenylacetaldehyde => 2-phenylethanol + NAD  (cytoplasm)
   Genes: YALI0F09603g
   Evidence: PMID 12702265
   Note: Reaction included due to orthology with S. cerevisiae gene, added by getModelFromHomology

59. aldehyde dehydrogenase (2-phenylethanol, NAD) (y000170_EXP_1), EC 1.1.1.1
   0.00624241 prot_Q6CGX5 [cytoplasm] + H+ [mitochondrion] + NADH [mitochondrion] + phenylacetaldehyde [mitochondrion] => 2-phenylethanol [mitochondrion] + NAD [mitochondrion]
   Genes: YALI0A15147g
   Evidence: PMID 12499363
   Note: Reaction included due to orthology with S. cerevisiae gene, added by getModelFromHomology

60. aldehyde dehydrogenase (2-phenylethanol, NAD) (y000170_EXP_2), EC 1.1.1.1
   0.00625338 prot_Q6CGT5 [cytoplasm] + H+ [mitochondrion] + NADH [mitochondrion] + phenylacetaldehyde [mitochondrion] => 2-phenylethanol [mitochondrion] + NAD [mitochondrion]
   Genes: YALI0A16379g
   Evidence: PMID 12499363
   Note: Reaction included due to orthology with S. cerevisiae gene, added by getModelFromHomology

61. aldehyde dehydrogenase (2-phenylethanol, NAD) (y000170_EXP_3), EC 1.1.1.1
   0.00626569 prot_Q6C7T0 [cytoplasm] + H+ [mitochondrion] + NADH [mitochondrion] + phenylacetaldehyde [mitochondrion] => 2-phenylethanol [mitochondrion] + NAD [mitochondrion]
   Genes: YALI0D25630g
   Evidence: PMID 12499363
   Note: Reaction included due to orthology with S. cerevisiae gene, added by getModelFromHomology

62. aldehyde dehydrogenase (2-phenylethanol, NAD) (y000170_EXP_4), EC 1.1.1.1
   0.00633759 prot_Q6C6P0 [cytoplasm] + H+ [mitochondrion] + NADH [mitochondrion] + phenylacetaldehyde [mitochondrion] => 2-phenylethanol [mitochondrion] + NAD [mitochondrion]
   Genes: YALI0E07766g
   Evidence: PMID 12499363
   Note: Reaction included due to orthology with S. cerevisiae gene, added by getModelFromHomology

63. aldehyde dehydrogenase (2-phenylethanol, NAD) (y000170_EXP_5), EC 1.1.1.1
   0.00629725 prot_F2Z678 [cytoplasm] + H+ [mitochondrion] + NADH [mitochondrion] + phenylacetaldehyde [mitochondrion] => 2-phenylethanol [mitochondrion] + NAD [mitochondrion]
   Genes: YALI0E17787g
   Evidence: PMID 12499363
   Note: Reaction included due to orthology with S. cerevisiae gene, added by getModelFromHomology

64. aldehyde dehydrogenase (3-aminopropanal, NAD) (y000172_EXP_1), EC 1.2.1.3
   0.551417 prot_Q6CD79 + 3-aminopropanal + H2O + NAD => beta-alanine + 2 H+ + NADH  (cytoplasm)
   Genes: YALI0C03025g
   Evidence: PMID 12586697
   Note: Reaction included due to bidirectional BLAST with S. cerevisiae gene, added by getModelFromHomology

65. aldehyde dehydrogenase (3-aminopropanal, NAD) (y000172_EXP_2), EC 1.2.1.3
   1.71933 prot_Q6C9V7 + 3-aminopropanal + H2O + NAD => beta-alanine + 2 H+ + NADH  (cytoplasm)
   Genes: YALI0D07942g
   Evidence: PMID 12586697
   Note: Reaction included due to bidirectional BLAST with S. cerevisiae gene, added by getModelFromHomology

66. aldehyde dehydrogenase (3-aminopropanal, NAD) (y000172_EXP_3), EC 1.2.1.3
   6.35378 prot_Q6C7J6 + 3-aminopropanal + H2O + NAD => beta-alanine + 2 H+ + NADH  (cytoplasm)
   Genes: YALI0E00264g
   Evidence: PMID 12586697
   Note: Reaction included due to bidirectional BLAST with S. cerevisiae gene, added by getModelFromHomology

67. aldehyde dehydrogenase (3-aminopropanal, NAD) (y000172_EXP_4), EC 1.2.1.3
   1.18082 prot_Q6C2W9 + 3-aminopropanal + H2O + NAD => beta-alanine + 2 H+ + NADH  (cytoplasm)
   Genes: YALI0F04444g
   Evidence: PMID 12586697
   Note: Reaction included due to bidirectional BLAST with S. cerevisiae gene, added by getModelFromHomology

68. aldehyde dehydrogenase (acetylaldehyde, NAD) (y000174_EXP_1), EC 1.2.1.5
   0.0616875 prot_Q6CD79 [cytoplasm] + acetaldehyde [mitochondrion] + H2O [mitochondrion] + NAD [mitochondrion] => acetate [mitochondrion] + 2 H+ [mitochondrion] + NADH [mitochondrion]
   Genes: YALI0C03025g
   Evidence: PMID 15256563
   Note: Reaction included due to orthology with S. cerevisiae gene, added by getModelFromHomology

69. acetyl-CoA synthetase (y000113), EC 6.2.1.1
   0.00213856 prot_Q6C2Q5 [cytoplasm] + acetate [mitochondrion] + ATP [mitochondrion] + coenzyme A [mitochondrion] => acetyl-CoA [mitochondrion] + AMP [mitochondrion] + diphosphate [mitochondrion]
   Genes: YALI0F05962g
   Note: Reaction included due to bidirectional BLAST with S. cerevisiae gene, added by getModelFromHomology

70. aldehyde dehydrogenase (acetylaldehyde, NAD) (y000174_EXP_2), EC 1.2.1.5
   0.0615799 prot_Q6C9V7 [cytoplasm] + acetaldehyde [mitochondrion] + H2O [mitochondrion] + NAD [mitochondrion] => acetate [mitochondrion] + 2 H+ [mitochondrion] + NADH [mitochondrion]
   Genes: YALI0D07942g
   Evidence: PMID 15256563
   Note: Reaction included due to orthology with S. cerevisiae gene, added by getModelFromHomology

71. aldehyde dehydrogenase (acetylaldehyde, NAD) (y000174_EXP_3), EC 1.2.1.5
   0.0654201 prot_Q6C7J6 [cytoplasm] + acetaldehyde [mitochondrion] + H2O [mitochondrion] + NAD [mitochondrion] => acetate [mitochondrion] + 2 H+ [mitochondrion] + NADH [mitochondrion]
   Genes: YALI0E00264g
   Evidence: PMID 15256563
   Note: Reaction included due to orthology with S. cerevisiae gene, added by getModelFromHomology

72. aldehyde dehydrogenase (acetylaldehyde, NAD) (y000174_EXP_4), EC 1.2.1.5
   0.0649028 prot_Q6C2W9 [cytoplasm] + acetaldehyde [mitochondrion] + H2O [mitochondrion] + NAD [mitochondrion] => acetate [mitochondrion] + 2 H+ [mitochondrion] + NADH [mitochondrion]
   Genes: YALI0F04444g
   Evidence: PMID 15256563
   Note: Reaction included due to orthology with S. cerevisiae gene, added by getModelFromHomology

73. aldehyde dehydrogenase (acetylaldehyde, NADP) (y000175_EXP_1), EC 1.2.1.5
   0.0616875 prot_Q6CD79 [cytoplasm] + acetaldehyde [mitochondrion] + H2O [mitochondrion] + NADP(+) [mitochondrion] => acetate [mitochondrion] + 2 H+ [mitochondrion] + NADPH [mitochondrion]
   Genes: YALI0C03025g
   Evidence: PMID 15256563
   Note: Reaction included due to orthology with S. cerevisiae gene, added by getModelFromHomology

74. aldehyde dehydrogenase (acetylaldehyde, NADP) (y000175_EXP_2), EC 1.2.1.5
   0.0615799 prot_Q6C9V7 [cytoplasm] + acetaldehyde [mitochondrion] + H2O [mitochondrion] + NADP(+) [mitochondrion] => acetate [mitochondrion] + 2 H+ [mitochondrion] + NADPH [mitochondrion]
   Genes: YALI0D07942g
   Evidence: PMID 15256563
   Note: Reaction included due to orthology with S. cerevisiae gene, added by getModelFromHomology

75. aldehyde dehydrogenase (acetylaldehyde, NADP) (y000175_EXP_3), EC 1.2.1.5
   0.0654201 prot_Q6C7J6 [cytoplasm] + acetaldehyde [mitochondrion] + H2O [mitochondrion] + NADP(+) [mitochondrion] => acetate [mitochondrion] + 2 H+ [mitochondrion] + NADPH [mitochondrion]
   Genes: YALI0E00264g
   Evidence: PMID 15256563
   Note: Reaction included due to orthology with S. cerevisiae gene, added by getModelFromHomology

76. aldehyde dehydrogenase (acetylaldehyde, NADP) (y000175_EXP_4), EC 1.2.1.5
   0.0649028 prot_Q6C2W9 [cytoplasm] + acetaldehyde [mitochondrion] + H2O [mitochondrion] + NADP(+) [mitochondrion] => acetate [mitochondrion] + 2 H+ [mitochondrion] + NADPH [mitochondrion]
   Genes: YALI0F04444g
   Evidence: PMID 15256563
   Note: Reaction included due to orthology with S. cerevisiae gene, added by getModelFromHomology

77. aldehyde dehydrogenase (indole-3-acetaldehyde, NAD) (y000176_EXP_1), EC 1.2.1.5
   0.751805 prot_Q6CD79 [cytoplasm] + H2O [mitochondrion] + indol-3-ylacetaldehyde [mitochondrion] + NAD [mitochondrion] => 2 H+ [mitochondrion] + indole-3-acetate [mitochondrion] + NADH [mitochondrion]
   Genes: YALI0C03025g
   Note: Reaction included due to orthology with S. cerevisiae gene, added by getModelFromHomology

78. aldehyde dehydrogenase (indole-3-acetaldehyde, NAD) (y000176_EXP_2), EC 1.2.1.5
   2.02604 prot_Q6C9V7 [cytoplasm] + H2O [mitochondrion] + indol-3-ylacetaldehyde [mitochondrion] + NAD [mitochondrion] => 2 H+ [mitochondrion] + indole-3-acetate [mitochondrion] + NADH [mitochondrion]
   Genes: YALI0D07942g
   Note: Reaction included due to orthology with S. cerevisiae gene, added by getModelFromHomology

79. aldehyde dehydrogenase (indole-3-acetaldehyde, NAD) (y000176_EXP_3), EC 1.2.1.5
   4.28236 prot_Q6C7J6 [cytoplasm] + H2O [mitochondrion] + indol-3-ylacetaldehyde [mitochondrion] + NAD [mitochondrion] => 2 H+ [mitochondrion] + indole-3-acetate [mitochondrion] + NADH [mitochondrion]
   Genes: YALI0E00264g
   Note: Reaction included due to orthology with S. cerevisiae gene, added by getModelFromHomology

80. aldehyde dehydrogenase (indole-3-acetaldehyde, NAD) (y000176_EXP_4), EC 1.2.1.5
   1.52999 prot_Q6C2W9 [cytoplasm] + H2O [mitochondrion] + indol-3-ylacetaldehyde [mitochondrion] + NAD [mitochondrion] => 2 H+ [mitochondrion] + indole-3-acetate [mitochondrion] + NADH [mitochondrion]
   Genes: YALI0F04444g
   Note: Reaction included due to orthology with S. cerevisiae gene, added by getModelFromHomology

81. aldehyde dehydrogenase (indole-3-acetaldehyde, NADP) (y000178_EXP_1), EC 1.2.1.5
   0.751805 prot_Q6CD79 [cytoplasm] + H2O [mitochondrion] + indol-3-ylacetaldehyde [mitochondrion] + NADP(+) [mitochondrion] => 2 H+ [mitochondrion] + indole-3-acetate [mitochondrion] + NADPH [mitochondrion]
   Genes: YALI0C03025g
   Evidence: PMID 9675847
   Note: Reaction included due to orthology with S. cerevisiae gene, added by getModelFromHomology

82. aldehyde dehydrogenase (indole-3-acetaldehyde, NADP) (y000178_EXP_2), EC 1.2.1.5
   2.02604 prot_Q6C9V7 [cytoplasm] + H2O [mitochondrion] + indol-3-ylacetaldehyde [mitochondrion] + NADP(+) [mitochondrion] => 2 H+ [mitochondrion] + indole-3-acetate [mitochondrion] + NADPH [mitochondrion]
   Genes: YALI0D07942g
   Evidence: PMID 9675847
   Note: Reaction included due to orthology with S. cerevisiae gene, added by getModelFromHomology

83. aldehyde dehydrogenase (indole-3-acetaldehyde, NADP) (y000178_EXP_3), EC 1.2.1.5
   4.28236 prot_Q6C7J6 [cytoplasm] + H2O [mitochondrion] + indol-3-ylacetaldehyde [mitochondrion] + NADP(+) [mitochondrion] => 2 H+ [mitochondrion] + indole-3-acetate [mitochondrion] + NADPH [mitochondrion]
   Genes: YALI0E00264g
   Evidence: PMID 9675847
   Note: Reaction included due to orthology with S. cerevisiae gene, added by getModelFromHomology

84. aldehyde dehydrogenase (indole-3-acetaldehyde, NADP) (y000178_EXP_4), EC 1.2.1.5
   1.52999 prot_Q6C2W9 [cytoplasm] + H2O [mitochondrion] + indol-3-ylacetaldehyde [mitochondrion] + NADP(+) [mitochondrion] => 2 H+ [mitochondrion] + indole-3-acetate [mitochondrion] + NADPH [mitochondrion]
   Genes: YALI0F04444g
   Evidence: PMID 9675847
   Note: Reaction included due to orthology with S. cerevisiae gene, added by getModelFromHomology

85. aldehyde dehydrogenase (isoamyl alcohol, NAD) (y000180_EXP_1), EC 1.1.1.1
   0.00624241 prot_Q6CGX5 [cytoplasm] + 3-methylbutanal [mitochondrion] + H+ [mitochondrion] + NADH [mitochondrion] => isoamylol [mitochondrion] + NAD [mitochondrion]
   Genes: YALI0A15147g
   Evidence: PMID 12499363
   Note: Reaction included due to orthology with S. cerevisiae gene, added by getModelFromHomology

86. aldehyde dehydrogenase (isoamyl alcohol, NAD) (y000180_EXP_2), EC 1.1.1.1
   0.00625338 prot_Q6CGT5 [cytoplasm] + 3-methylbutanal [mitochondrion] + H+ [mitochondrion] + NADH [mitochondrion] => isoamylol [mitochondrion] + NAD [mitochondrion]
   Genes: YALI0A16379g
   Evidence: PMID 12499363
   Note: Reaction included due to orthology with S. cerevisiae gene, added by getModelFromHomology

87. aldehyde dehydrogenase (isoamyl alcohol, NAD) (y000180_EXP_3), EC 1.1.1.1
   0.00626569 prot_Q6C7T0 [cytoplasm] + 3-methylbutanal [mitochondrion] + H+ [mitochondrion] + NADH [mitochondrion] => isoamylol [mitochondrion] + NAD [mitochondrion]
   Genes: YALI0D25630g
   Evidence: PMID 12499363
   Note: Reaction included due to orthology with S. cerevisiae gene, added by getModelFromHomology

88. aldehyde dehydrogenase (isoamyl alcohol, NAD) (y000180_EXP_4), EC 1.1.1.1
   0.00633759 prot_Q6C6P0 [cytoplasm] + 3-methylbutanal [mitochondrion] + H+ [mitochondrion] + NADH [mitochondrion] => isoamylol [mitochondrion] + NAD [mitochondrion]
   Genes: YALI0E07766g
   Evidence: PMID 12499363
   Note: Reaction included due to orthology with S. cerevisiae gene, added by getModelFromHomology

89. aldehyde dehydrogenase (isoamyl alcohol, NAD) (y000180_EXP_5), EC 1.1.1.1
   0.00629725 prot_F2Z678 [cytoplasm] + 3-methylbutanal [mitochondrion] + H+ [mitochondrion] + NADH [mitochondrion] => isoamylol [mitochondrion] + NAD [mitochondrion]
   Genes: YALI0E17787g
   Evidence: PMID 12499363
   Note: Reaction included due to orthology with S. cerevisiae gene, added by getModelFromHomology

90. aldehyde dehydrogenase (isobutyl alcohol, NAD) (y000183_EXP_1), EC 1.1.1.1
   0.00624241 prot_Q6CGX5 [cytoplasm] + H+ [mitochondrion] + isobutyraldehyde [mitochondrion] + NADH [mitochondrion] => isobutanol [mitochondrion] + NAD [mitochondrion]
   Genes: YALI0A15147g
   Evidence: PMID 12499363
   Note: Reaction included due to orthology with S. cerevisiae gene, added by getModelFromHomology

91. aldehyde dehydrogenase (isobutyl alcohol, NAD) (y000183_EXP_2), EC 1.1.1.1
   0.00625338 prot_Q6CGT5 [cytoplasm] + H+ [mitochondrion] + isobutyraldehyde [mitochondrion] + NADH [mitochondrion] => isobutanol [mitochondrion] + NAD [mitochondrion]
   Genes: YALI0A16379g
   Evidence: PMID 12499363
   Note: Reaction included due to orthology with S. cerevisiae gene, added by getModelFromHomology